Pathway: Metabolic pathways - Brucella ceti TE28753-12 (part 5 of 6)
KEGG pathway bcee01100
Organism: Brucella ceti TE28753-12 (Prokaryotes > Bacteria > Alphaproteobacteria > Brucella)
Projected from a reference pathway through KEGG orthologs, so not all of it need apply to this organism.
Only part of this genome's gene assignments is listed here.

Further reactions:
  1,6-Anhydro-N-acetyl-beta-muramate <=> N-Acetylmuramic acid 6-phosphate. ATP + 1,6-Anhydro-N-acetyl-beta-muramate + H2O <=> ADP + N-Acetylmuramic acid 6-phosphate (R12755, EC 2.7.1.170). Catalysed by anhydro-N-acetylmuramic acid kinase: V568_101180.
  Prephenate <=> 3-(4-Hydroxyphenyl)pyruvate. Prephenate + NAD+ <=> 3-(4-Hydroxyphenyl)pyruvate + CO2 + NADH + H+ (R01728, EC 1.3.1.12). Catalysed by cyclohexadieny/prephenate dehydrogenase: V568_100082.
  L-Arogenate <=> L-Tyrosine. L-Arogenate + NAD+ <=> L-Tyrosine + CO2 + NADH + H+ (R00732, EC 1.3.1.43). Catalysed by cyclohexadieny/prephenate dehydrogenase: V568_100082.
  L-Arogenate <=> L-Phenylalanine. L-Arogenate <=> L-Phenylalanine + H2O + CO2 (R00691, EC 4.2.1.51). Catalysed by prephenate dehydratase: V568_102172.
  Nitrate <=> Nitrite. Nitrate + Hydroquinone <=> Nitrite + Quinone + H2O (R09497, EC 1.7.5.1). Catalysed by nitrate reductase / nitrite oxidoreductase, alpha subunit: V568_201065; nitrate reductase / nitrite oxidoreductase, beta subunit: V568_201067.
  D-Glucose 1-phosphate <=> D-Glucose 6-phosphate (R08639, EC 5.4.2.2). Catalysed by phosphoglucomutase: V568_102149.
  GDP-4-dehydro-6-deoxy-D-mannose <=> GDP-L-fucose. GDP-L-fucose + NADP+ <=> GDP-4-dehydro-6-deoxy-D-mannose + NADPH + H+ (R05692, EC 1.1.1.271). Catalysed by GDP-L-fucose synthase: V568_200950.
  Hexadecanoic acid <=> Palmitoyl-CoA. ATP + Hexadecanoic acid + CoA <=> AMP + Palmitoyl-CoA + Diphosphate (R01280, EC 6.2.1.3). Catalysed by long-chain-fatty-acid---CoA ligase: V568_101855.
  Ubiquinone + NADH + H+ => Ubiquinol + NAD+. Ubiquinone + NADH + H+ + 4 H+ <=> Ubiquinol + NAD+ + 4 H+ (R11945, EC 7.1.1.2). Catalysed by NADH-quinone oxidoreductase subunit A: V568_101316; NADH-quinone oxidoreductase subunit B: V568_101315; NADH-quinone oxidoreductase subunit C: V568_101314; NADH-quinone oxidoreductase subunit D: V568_101313; NADH-quinone oxidoreductase subunit E: V568_101312; NADH-quinone oxidoreductase subunit F: V568_101311; NADH-quinone oxidoreductase subunit G: V568_101310; NADH-quinone oxidoreductase subunit I: V568_101307; NADH-quinone oxidoreductase subunit J: V568_101306; NADH-quinone oxidoreductase subunit K: nuoK (V568_101305); NADH-quinone oxidoreductase subunit L: V568_101304; NADH-quinone oxidoreductase subunit M: V568_101303; NADH-quinone oxidoreductase subunit N: V568_101302.
  D-Ribose 5-phosphate <=> 5-Phospho-alpha-D-ribose 1-diphosphate. ATP + D-Ribose 5-phosphate <=> AMP + 5-Phospho-alpha-D-ribose 1-diphosphate (R01049, EC 2.7.6.1). Catalysed by ribose-phosphate pyrophosphokinase: V568_100535.
  2-Oxoadipate <=> Glutaryl-CoA. 2-Oxoadipate + CoA + NAD+ <=> Glutaryl-CoA + CO2 + NADH + H+ (R01933, EC 1.2.1.-). Catalysed by dihydrolipoyl dehydrogenase: V568_100149; 2-oxoglutarate dehydrogenase E2 component (dihydrolipoamide succinyltransferase): V568_100145.
  Malonyl-[acyl-carrier protein] + Hexadecanoyl-[acp] <=> 3-Oxostearoyl-[acp]. Hexadecanoyl-[acp] + Malonyl-[acyl-carrier protein] <=> 3-Oxostearoyl-[acp] + Acyl-carrier protein + CO2 (R07762, EC 2.3.1.179, 2.3.1.41). Catalysed by 3-oxoacyl-[acyl-carrier-protein] synthase I: V568_102228; 3-oxoacyl-[acyl-carrier-protein] synthase II: V568_101259, V568_101260, V568_101683.
  3-Oxostearoyl-[acp] <=> (3R)-3-Hydroxyoctadecanoyl-[acyl-carrier protein]. 3-Oxostearoyl-[acp] + NADPH + H+ <=> (3R)-3-Hydroxyoctadecanoyl-[acyl-carrier protein] + NADP+ (R07763, EC 1.1.1.100). Catalysed by 3-oxoacyl-[acyl-carrier protein] reductase: V568_101685, V568_200069, fabG, V568_200580, V568_200977.
  (3R)-3-Hydroxyoctadecanoyl-[acyl-carrier protein] <=> (2E)-Octadecenoyl-[acp]. (3R)-3-Hydroxyoctadecanoyl-[acyl-carrier protein] <=> (2E)-Octadecenoyl-[acp] + H2O (R07764, EC 2.3.1.-, 4.2.1.-). Catalysed by 3-hydroxyacyl-[acyl-carrier-protein] dehydratase: fabZ.
  (2E)-Octadecenoyl-[acp] <=> Octadecanoyl-[acyl-carrier protein]. (2E)-Octadecenoyl-[acp] + NADH + H+ <=> Octadecanoyl-[acyl-carrier protein] + NAD+ (R07765, EC 1.3.1.9). Catalysed by enoyl-[acyl-carrier protein] reductase I: V568_101724, V568_102229.
  Retinol <=> Retinal. Retinol + NAD+ <=> Retinal + NADH + H+ (R02124, EC 1.1.1.1). Catalysed by alcohol dehydrogenase: V568_101261, V568_200611; S-(hydroxymethyl)glutathione dehydrogenase / alcohol dehydrogenase: V568_102068; alcohol dehydrogenase, propanol-preferring: V568_101033, V568_101989.
  CoA <=> Acyl-carrier protein. CoA + Apo-[acyl-carrier protein] <=> Adenosine 3',5'-bisphosphate + Acyl-carrier protein (R01625, EC 2.7.8.7). Catalysed by holo-[acyl-carrier protein] synthase: V568_101468; enterobactin synthetase component D / holo-[acyl-carrier protein] synthase: entD (V568_200091).
  Acetoacetyl-CoA <=> Acetoacetate. ATP + Acetoacetate + CoA <=> AMP + Diphosphate + Acetoacetyl-CoA (R01357, EC 6.2.1.16). Catalysed by acetoacetyl-CoA synthetase: V568_102191.
  Acetoacetyl-CoA <=> (S)-3-Hydroxybutanoyl-CoA. (S)-3-Hydroxybutanoyl-CoA + NADP+ <=> Acetoacetyl-CoA + NADPH + H+ (R01976, EC 1.1.1.157). Catalysed by 3-hydroxybutyryl-CoA dehydrogenase: V568_100103, V568_200235, V568_201145.
  3-Oxopropanoate <=> beta-Alanine. L-Alanine + 3-Oxopropanoate <=> Pyruvate + beta-Alanine (R00907, EC 2.6.1.18). Catalysed by beta-alanine--pyruvate transaminase: V568_200412.
  Fumarate <=> L-Aspartate. L-Aspartate <=> Fumarate + Ammonia (R00490, EC 4.3.1.1). Catalysed by aspartate ammonia-lyase: V568_100113.
  L-Glutamate <=> L-Glutamine. L-Glutamine + H2O <=> L-Glutamate + Ammonia (R00256, EC 3.5.1.2, 6.3.5.5). Catalysed by glutaminase: V568_201019; carbamoyl-phosphate synthase large subunit: V568_100572, V568_100573; carbamoyl-phosphate synthase small subunit: V568_100577; phosphoribosylformylglycinamidine synthase subunit PurQ / glutaminase: V568_101272.
  L-Glutamate <=> D-Glutamate (R00260, EC 5.1.1.3). Catalysed by glutamate racemase: V568_100885.
  2-Oxoglutarate <=> L-Glutamate. 2 L-Glutamate + NADP+ <=> L-Glutamine + 2-Oxoglutarate + NADPH + H+ (R00114, EC 1.4.1.13). Catalysed by glutamate synthase (NADPH) small chain: V568_200044.
  L-Glutamate <=> (S)-1-Pyrroline-5-carboxylate. (S)-1-Pyrroline-5-carboxylate + NAD+ + 2 H2O <=> L-Glutamate + NADH + H+ (R00707, EC 1.2.1.88). Catalysed by RHH-type transcriptional regulator, proline utilization regulon repressor / proline dehydrogenase / delta 1-pyrroline-5-carboxylate dehydrogenase: V568_200622.
  Glyoxylate <=> Glycolate. Glycolate + NADP+ <=> Glyoxylate + NADPH + H+ (R00465, EC 1.1.1.79). Catalysed by glyoxylate/hydroxypyruvate reductase: V568_102207.
  (4R)-4-Hydroxy-2-oxoglutarate <=> L-erythro-4-Hydroxyglutamate. L-erythro-4-Hydroxyglutamate + 2-Oxoglutarate <=> (4R)-4-Hydroxy-2-oxoglutarate + L-Glutamate (R05052, EC 2.6.1.1). Catalysed by aspartate aminotransferase: V568_100566.
  L-erythro-4-Hydroxyglutamate <=> L-1-Pyrroline-3-hydroxy-5-carboxylate. L-1-Pyrroline-3-hydroxy-5-carboxylate + NAD+ + 2 H2O <=> L-erythro-4-Hydroxyglutamate + NADH + H+ (R04444, EC 1.2.1.88). Catalysed by RHH-type transcriptional regulator, proline utilization regulon repressor / proline dehydrogenase / delta 1-pyrroline-5-carboxylate dehydrogenase: V568_200622.
  L-erythro-4-Hydroxyglutamate <=> L-1-Pyrroline-3-hydroxy-5-carboxylate. L-1-Pyrroline-3-hydroxy-5-carboxylate + NADP+ + 2 H2O <=> L-erythro-4-Hydroxyglutamate + NADPH + H+ (R04445, EC 1.2.1.88). Catalysed by RHH-type transcriptional regulator, proline utilization regulon repressor / proline dehydrogenase / delta 1-pyrroline-5-carboxylate dehydrogenase: V568_200622.
  L-erythro-4-Hydroxyglutamate <=> L-4-Hydroxyglutamate semialdehyde. L-erythro-4-Hydroxyglutamate + NADH + H+ <=> L-4-Hydroxyglutamate semialdehyde + NAD+ + H2O (R05051, EC 1.2.1.88). Catalysed by RHH-type transcriptional regulator, proline utilization regulon repressor / proline dehydrogenase / delta 1-pyrroline-5-carboxylate dehydrogenase: V568_200622.
  (4R)-4-Hydroxy-2-oxoglutarate <=> L-erythro-4-Hydroxyglutamate. D-Aspartate + (4R)-4-Hydroxy-2-oxoglutarate <=> Oxaloacetate + L-erythro-4-Hydroxyglutamate (R05053, EC 2.6.1.21). Catalysed by D-alanine transaminase: V568_200402.
  Glyoxylate <=> Glycolate. Glycolate + Acceptor <=> Glyoxylate + Reduced acceptor (R00476, EC 1.1.99.14). Catalysed by glycolate dehydrogenase FAD-linked subunit: V568_201198; glycolate dehydrogenase FAD-binding subunit: V568_201197; glycolate dehydrogenase iron-sulfur subunit: V568_201196.
  Glycine <=> L-Threonine. L-Threonine <=> Glycine + Acetaldehyde (R00751, EC 4.1.2.48). Catalysed by threonine aldolase: V568_200047.
  Pyruvate <=> (S)-Lactate. (S)-Lactate + 2 Ferricytochrome c <=> Pyruvate + 2 Ferrocytochrome c + 2 H+ (R00196, EC 1.1.2.3). Catalysed by L-lactate dehydrogenase (cytochrome): V568_200419.
  Acetaldehyde <=> Acetate. Acetaldehyde + NAD+ + H2O <=> Acetate + NADH + H+ (R00710, EC 1.2.1.3). Catalysed by aldehyde dehydrogenase (NAD+): V568_200312, V568_200677.
  alpha-D-Ribose 1,2-cyclic phosphate 5-phosphate <=> D-Ribose 1,5-bisphosphate. alpha-D-Ribose 1,2-cyclic phosphate 5-phosphate + H2O <=> D-Ribose 1,5-bisphosphate (R10205, EC 3.1.4.55). Catalysed by phosphoribosyl 1,2-cyclic phosphate phosphodiesterase: V568_101103.
  D-Ribose 1,5-bisphosphate <=> 5-Phospho-alpha-D-ribose 1-diphosphate. D-Ribose 1,5-bisphosphate + ATP <=> 5-Phospho-alpha-D-ribose 1-diphosphate + ADP (R06836, EC 2.7.4.23). Catalysed by ribose 1,5-bisphosphokinase: V568_100984.
  (S)-Lactate <=> Lactoyl-CoA. Lactoyl-CoA + Propanoate <=> (S)-Lactate + Propanoyl-CoA (R01449, EC 2.8.3.1). Catalysed by propionate CoA-transferase: V568_100023.
  Pyruvate <=> Acetyl-CoA. Pyruvate + CoA + NAD+ <=> Acetyl-CoA + CO2 + NADH + H+ (R00209, EC 1.2.1.104). Catalysed by pyruvate dehydrogenase E1 component subunit alpha: V568_100951; pyruvate dehydrogenase E1 component subunit beta: V568_100952; dihydrolipoyl dehydrogenase: V568_100149; pyruvate dehydrogenase E2 component (dihydrolipoyllysine-residue acetyltransferase): V568_200065.
  Pyruvate <=> L-Cysteine. L-Cysteine + H2O <=> Hydrogen sulfide + Pyruvate + Ammonia (R00782, EC 4.4.1.13). Catalysed by cysteine-S-conjugate beta-lyase: metC.
  L-Cystine <=> Thiocysteine. L-Cystine + H2O <=> Pyruvate + Ammonia + Thiocysteine (R02408, EC 4.4.1.13). Catalysed by cysteine-S-conjugate beta-lyase: metC.
  L-Cysteate <=> 3-Sulfopyruvate. L-Cysteate + 2-Oxoglutarate <=> 3-Sulfopyruvate + L-Glutamate (R02433, EC 2.6.1.1). Catalysed by aspartate aminotransferase: V568_100566.
  Pyruvate <=> D-Alanine. D-Alanine + 2-Oxoglutarate <=> Pyruvate + D-Glutamate (R01148, EC 2.6.1.21). Catalysed by D-alanine transaminase: V568_200402.
  D-Alanine <=> D-Alanyl-D-alanine. ATP + 2 D-Alanine <=> ADP + Orthophosphate + D-Alanyl-D-alanine (R01150, EC 6.3.2.4). Catalysed by D-alanine-D-alanine ligase: ddl_1 (V568_100638), ddl_2 (V568_100804).
  Pyruvate <=> D-Alanine. D-Amino acid + Pyruvate <=> 2-Oxo acid + D-Alanine (R01344, EC 2.6.1.21). Catalysed by D-alanine transaminase: V568_200402.
  Pyruvate <=> Mercaptopyruvate. Mercaptopyruvate + Thioredoxin <=> Hydrogen sulfide + Pyruvate + Thioredoxin disulfide (R03105, EC 2.8.1.2). Catalysed by thiosulfate/3-mercaptopyruvate sulfurtransferase: V568_101040.
  3-Sulfinylpyruvate <=> 3-Sulfino-L-alanine. 3-Sulfino-L-alanine + 2-Oxoglutarate <=> 3-Sulfinylpyruvate + L-Glutamate (R02619, EC 2.6.1.1). Catalysed by aspartate aminotransferase: V568_100566.
  3-Sulfino-L-alanine <=> Hypotaurine. 3-Sulfino-L-alanine <=> Hypotaurine + CO2 (R02466, EC 4.1.1.15). Catalysed by glutamate decarboxylase: gadB.
  Taurine <=> L-Cysteate. L-Cysteate <=> Taurine + CO2 (R01682, EC 4.1.1.15). Catalysed by glutamate decarboxylase: gadB.
  Mercaptopyruvate <=> L-Cysteine. L-Cysteine + 2-Oxoglutarate <=> Mercaptopyruvate + Glutamate (R00896, EC 2.6.1.1). Catalysed by aspartate aminotransferase: V568_100566.
  Glyoxylate <=> Glycolate. Glycolate + NAD+ <=> Glyoxylate + NADH + H+ (R00717, EC 1.1.1.26). Catalysed by glyoxylate reductase: V568_102222.
  2-Oxoglutarate <=> Succinyl-CoA. 2-Oxoglutarate + CoA + NAD+ <=> Succinyl-CoA + CO2 + NADH + H+ (R08549, EC 1.2.1.105). Catalysed by 2-oxoglutarate dehydrogenase E1 component: V568_100144; dihydrolipoyl dehydrogenase: V568_100149; 2-oxoglutarate dehydrogenase E2 component (dihydrolipoamide succinyltransferase): V568_100145.
  D-Glutamate <=> D-Glutamine. D-Glutamine + H2O <=> D-Glutamate + Ammonia (R01579, EC 3.5.1.2). Catalysed by glutaminase: V568_201019; phosphoribosylformylglycinamidine synthase subunit PurQ / glutaminase: V568_101272.
  (3S)-Citramalyl-CoA <=> (S)-2-Methylmalate. Succinyl-CoA + (S)-2-Methylmalate <=> Succinate + (3S)-Citramalyl-CoA (R03154, EC 2.8.3.22). Catalysed by itaconate CoA-transferase: V568_201210.
  Succinate semialdehyde <=> 2,4-Dihydroxyhept-2-enedioate. Succinate semialdehyde + Pyruvate <=> 2,4-Dihydroxyhept-2-enedioate (R01647, EC 4.1.2.52). Catalysed by 4-hydroxy-2-oxoheptanedioate aldolase: V568_101268, V568_200154.
  2-Hydroxy-6-oxoocta-2,4,7-trienoate <=> 3-Vinylcatechol. 3-Vinylcatechol + Oxygen <=> 2-Hydroxy-6-oxoocta-2,4,7-trienoate (R05404, EC 1.13.11.2). Catalysed by catechol 2,3-dioxygenase: V568_101266.
  2-Methylpropanoyl-CoA <=> 2-Methylprop-2-enoyl-CoA. 2-Methylpropanoyl-CoA + Acceptor <=> 2-Methylprop-2-enoyl-CoA + Reduced acceptor (R02661, EC 1.3.8.7). Catalysed by acyl-CoA dehydrogenase: V568_200553.
  2-Methylprop-2-enoyl-CoA <=> (S)-3-Hydroxyisobutyryl-CoA. 2-Methylprop-2-enoyl-CoA + H2O <=> (S)-3-Hydroxyisobutyryl-CoA (R04224, EC 4.2.1.17). Catalysed by enoyl-CoA hydratase: V568_102214, V568_201146.
  (S)-3-Hydroxyisobutyrate <=> (S)-Methylmalonate semialdehyde. (S)-3-Hydroxyisobutyrate + NAD+ <=> (S)-Methylmalonate semialdehyde + NADH + H+ (R05066, EC 1.1.1.31). Catalysed by 3-hydroxyisobutyrate dehydrogenase: V568_100752, V568_101154.
  (S)-Methylmalonate semialdehyde <=> Methylmalonate. (S)-Methylmalonate semialdehyde + NAD+ + H2O <=> Methylmalonate + NADH + H+ (R03869, EC 1.2.1.3). Catalysed by aldehyde dehydrogenase (NAD+): V568_200312, V568_200677.
  (S)-Methylmalonate semialdehyde <=> L-3-Aminoisobutanoate. L-Alanine + (S)-Methylmalonate semialdehyde <=> Pyruvate + L-3-Aminoisobutanoate (R04187, EC 2.6.1.18). Catalysed by beta-alanine--pyruvate transaminase: V568_200412.
  D-Phenylalanine <=> Phenylpyruvate. D-Phenylalanine + H2O + Quinone <=> Phenylpyruvate + Ammonia + Hydroquinone (R01374, EC 1.4.5.1). Catalysed by D-amino-acid dehydrogenase: V568_200414.
  D-Phenylalanine <=> Phenylpyruvate. D-Phenylalanine + 2-Oxoglutarate <=> Phenylpyruvate + D-Glutamate (R01582, EC 2.6.1.21). Catalysed by D-alanine transaminase: V568_200402.
  2-Phenylacetamide <=> Phenylacetic acid. 2-Phenylacetamide + H2O <=> Phenylacetic acid + Ammonia (R02540, EC 3.5.1.4). Catalysed by amidase: V568_200212, V568_201273.
  3-Fumarylpyruvate <=> Fumarate + Pyruvate. 3-Fumarylpyruvate + H2O <=> Fumarate + Pyruvate (R01085, EC 3.7.1.20). Catalysed by fumarylpyruvate hydrolase: V568_102145.
  4-Hydroxy-3-methoxy-benzaldehyde <=> Vanillate. 4-Hydroxy-3-methoxy-benzaldehyde + NAD+ + H2O <=> Vanillate + NADH + H+ (R05699, EC 1.2.1.67). Catalysed by vanillin dehydrogenase: V568_101772.
  Itaconate <=> Itaconyl-CoA. ATP + Itaconate + CoA <=> ADP + Orthophosphate + Itaconyl-CoA (R02404, EC 6.2.1.5). Catalysed by succinyl-CoA synthetase alpha subunit: V568_100143; succinyl-CoA synthetase beta subunit: V568_100142.
  Itaconate <=> Itaconyl-CoA. Succinyl-CoA + Itaconate <=> Succinate + Itaconyl-CoA (R02407, EC 2.8.3.-). Catalysed by itaconate CoA-transferase: V568_201210.
  Glycerone phosphate <=> Methylglyoxal. Glycerone phosphate <=> Methylglyoxal + Orthophosphate (R01016, EC 4.2.3.3). Catalysed by methylglyoxal synthase: mgsA (V568_200277).
  2-Deoxy-5-keto-D-gluconic acid 6-phosphate <=> 2-Deoxy-5-keto-D-gluconic acid. 2-Deoxy-5-keto-D-gluconic acid + ATP <=> 2-Deoxy-5-keto-D-gluconic acid 6-phosphate + ADP (R05661, EC 2.7.1.92). Catalysed by 5-dehydro-2-deoxygluconokinase: V568_200636.
  D-Ribulose <=> Ribitol. Ribitol + NAD+ <=> D-Ribulose + NADH + H+ (R01895, EC 1.1.1.56). Catalysed by ribitol 2-dehydrogenase: V568_201101.
  Guanosine 3'-diphosphate 5'-triphosphate <=> Guanosine 3',5'-bis(diphosphate). Guanosine 3'-diphosphate 5'-triphosphate + H2O <=> Guanosine 3',5'-bis(diphosphate) + Orthophosphate (R03409, EC 3.6.1.11, 3.6.1.40). Catalysed by exopolyphosphatase / guanosine-5'-triphosphate,3'-diphosphate pyrophosphatase: V568_101372, V568_200666.
  Guanine <=> GMP. GMP + Diphosphate <=> Guanine + 5-Phospho-alpha-D-ribose 1-diphosphate (R01229, EC 2.4.2.22, 2.4.2.8). Catalysed by hypoxanthine phosphoribosyltransferase: V568_100085; xanthine phosphoribosyltransferase: gpt (V568_101051).
  Xanthine <=> Xanthosine 5'-phosphate. Xanthosine 5'-phosphate + Diphosphate <=> Xanthine + 5-Phospho-alpha-D-ribose 1-diphosphate (R02142, EC 2.4.2.22, 2.4.2.8). Catalysed by hypoxanthine phosphoribosyltransferase: V568_100085; xanthine phosphoribosyltransferase: gpt.
  Xanthosine 5'-phosphate <=> Xanthosine. Xanthosine 5'-phosphate + H2O <=> Xanthosine + Orthophosphate (R02719, EC 3.1.3.5). Catalysed by 5'/3'-nucleotidase: surE.
  dGTP <=> dGMP. dGTP + H2O <=> dGMP + Diphosphate (R01855, EC 3.6.1.-). Catalysed by XTP/dITP diphosphohydrolase: V568_102019.
  dGTP <=> Deoxyguanosine. dGTP + H2O <=> Deoxyguanosine + Triphosphate (R01856, EC 3.1.5.1). Catalysed by dGTPase: V568_101238.
  Deoxyguanosine <=> dGMP. dGMP + H2O <=> Deoxyguanosine + Orthophosphate (R01968, EC 3.1.3.5, 3.1.3.89). Catalysed by 5'/3'-nucleotidase: surE; 5'-nucleotidase: V568_101463.
  Dihydrofolate <=> Folate. Dihydrofolate + NAD+ <=> Folate + NADH + H+ (R02235, EC 1.5.1.3). Catalysed by dihydrofolate reductase: V568_100671.
  Folate <=> Tetrahydrofolate. Tetrahydrofolate + 2 NAD+ <=> Folate + 2 NADH + 2 H+ (R00937, EC 1.5.1.3). Catalysed by dihydrofolate reductase: V568_100671.
  Folinic acid <=> 5,10-Methenyltetrahydrofolate. ATP + Folinic acid + H+ <=> ADP + Orthophosphate + 5,10-Methenyltetrahydrofolate (R02301, EC 6.3.3.2). Catalysed by 5-formyltetrahydrofolate cyclo-ligase: V568_100338.
  Tetrahydrofolate <=> 10-Formyltetrahydrofolate. L-Methionyl-tRNA + 10-Formyltetrahydrofolate <=> Tetrahydrofolate + N-Formylmethionyl-tRNA (R03940, EC 2.1.2.9). Catalysed by methionyl-tRNA formyltransferase: V568_200291.
  Tetrahydrofolate <=> 5,10-Methenyltetrahydrofolate. 5'-Phosphoribosylglycinamide + 5,10-Methenyltetrahydrofolate + H2O <=> 5'-Phosphoribosyl-N-formylglycinamide + Tetrahydrofolate (R04326, EC 2.1.2.2). Catalysed by phosphoribosylglycinamide formyltransferase 1: V568_101416.
  Folate <=> Tetrahydrofolate. Tetrahydrofolate + 2 NADP+ <=> Folate + 2 NADPH + 2 H+ (R00940, EC 1.5.1.3). Catalysed by dihydrofolate reductase: V568_100671.
  Dihydrofolate <=> Folate. Dihydrofolate + NADP+ <=> Folate + NADPH + H+ (R02236, EC 1.5.1.3). Catalysed by dihydrofolate reductase: V568_100671.
  Thiosulfate <=> Sulfite. Thiosulfate + Cyanide ion <=> Sulfite + Thiocyanate (R01931, EC 2.8.1.1). Catalysed by thiosulfate/3-mercaptopyruvate sulfurtransferase: V568_101040.
  Adenosine <=> Adenine. Adenosine + Orthophosphate <=> Adenine + alpha-D-Ribose 1-phosphate (R01561, EC 2.4.2.1). Catalysed by purine-nucleoside/S-methyl-5'-thioadenosine phosphorylase / adenosine deaminase: yfiH.
  AMP <=> Adenine. AMP + Diphosphate <=> Adenine + 5-Phospho-alpha-D-ribose 1-diphosphate (R00190, EC 2.4.2.7). Catalysed by adenine phosphoribosyltransferase: apt (V568_100526).
  dADP <=> dAMP. ATP + dAMP <=> ADP + dADP (R01547, EC 2.7.4.3). Catalysed by adenylate kinase: V568_100869, V568_101400.
  dAMP <=> Deoxyadenosine. dAMP + H2O <=> Deoxyadenosine + Orthophosphate (R02088, EC 3.1.3.5, 3.1.3.89). Catalysed by 5'/3'-nucleotidase: surE; 5'-nucleotidase: V568_101463.
  L-Methionine <=> Methanethiol. L-Methionine + H2O <=> Methanethiol + Ammonia + 2-Oxobutanoate (R00654, EC 4.4.1.11). Catalysed by methionine-gamma-lyase: V568_100106.
  Cob(II)yrinate a,c diamide <=> Cob(I)yrinate a,c diamide. 2 Cob(II)yrinate a,c diamide + Reduced FMN <=> 2 Cob(I)yrinate a,c diamide + FMN + 2 H+ (R05218, EC 1.16.8.-). Catalysed by cob(II)yrinic acid a,c-diamide reductase: V568_100780.
  Cob(I)yrinate a,c diamide <=> Adenosyl cobyrinate a,c diamide. Cob(I)yrinate a,c diamide + ATP <=> Adenosyl cobyrinate a,c diamide + Triphosphate (R05220, EC 2.5.1.17). Catalysed by cob(I)alamin adenosyltransferase: V568_100097; cob(I)alamin adenosyltransferase: V568_100766.
  1-(5'-Phosphoribosyl)-5-amino-4-imidazolecarboxamide <=> 5-Amino-4-imidazolecarboxyamide. 1-(5'-Phosphoribosyl)-5-amino-4-imidazolecarboxamide + Diphosphate <=> 5-Amino-4-imidazolecarboxyamide + 5-Phospho-alpha-D-ribose 1-diphosphate (R04378, EC 2.4.2.7). Catalysed by adenine phosphoribosyltransferase: apt.
  IMP <=> Hypoxanthine. IMP + Diphosphate <=> Hypoxanthine + 5-Phospho-alpha-D-ribose 1-diphosphate (R01132, EC 2.4.2.8). Catalysed by hypoxanthine phosphoribosyltransferase: V568_100085.
  Dimethylallyl diphosphate <=> tRNA containing 6-isopentenyladenosine. Dimethylallyl diphosphate + tRNA adenine <=> Diphosphate + tRNA containing 6-isopentenyladenosine (R01122, EC 2.5.1.75). Catalysed by tRNA dimethylallyltransferase: V568_100677.
  3-Methyl-2-oxobutanoic acid <=> [Dihydrolipoyllysine-residue (2-methylpropanoyl)transferase] S-(2-methylpropanoyl)dihydrolipoyllysine. 3-Methyl-2-oxobutanoic acid + Enzyme N6-(lipoyl)lysine <=> [Dihydrolipoyllysine-residue (2-methylpropanoyl)transferase] S-(2-methylpropanoyl)dihydrolipoyllysine + CO2 (R01701, EC 1.2.4.4). Catalysed by 2-oxoisovalerate dehydrogenase E1 component subunit alpha: V568_200836; 2-oxoisovalerate dehydrogenase E1 component subunit beta: V568_200835; 2-oxoisovalerate dehydrogenase E1 component: V568_200067.
  2-Oxobutanoate <=> 2-(alpha-Hydroxypropyl)thiamine diphosphate. 2-Oxobutanoate + Thiamin diphosphate <=> 2-(alpha-Hydroxypropyl)thiamine diphosphate + CO2 (R10996, EC 1.2.4.4). Catalysed by 2-oxoisovalerate dehydrogenase E1 component subunit alpha: V568_200836; 2-oxoisovalerate dehydrogenase E1 component subunit beta: V568_200835; 2-oxoisovalerate dehydrogenase E1 component: V568_200067.
  2-(alpha-Hydroxypropyl)thiamine diphosphate <=> Enzyme N6-(S-propyldihydrolipoyl)lysine. 2-(alpha-Hydroxypropyl)thiamine diphosphate + Enzyme N6-(lipoyl)lysine <=> Enzyme N6-(S-propyldihydrolipoyl)lysine + Thiamin diphosphate (R10997, EC 1.2.4.4). Catalysed by 2-oxoisovalerate dehydrogenase E1 component subunit alpha: V568_200836; 2-oxoisovalerate dehydrogenase E1 component subunit beta: V568_200835; 2-oxoisovalerate dehydrogenase E1 component: V568_200067.
  (S)-3-Methyl-2-oxopentanoic acid <=> [Dihydrolipoyllysine-residue (2-methylpropanoyl)transferase] S-(2-methylbutanoyl)dihydrolipoyllysine. (S)-3-Methyl-2-oxopentanoic acid + Enzyme N6-(lipoyl)lysine <=> [Dihydrolipoyllysine-residue (2-methylpropanoyl)transferase] S-(2-methylbutanoyl)dihydrolipoyllysine + CO2 (R04225, EC 1.2.4.4). Catalysed by 2-oxoisovalerate dehydrogenase E1 component subunit alpha: V568_200836; 2-oxoisovalerate dehydrogenase E1 component subunit beta: V568_200835; 2-oxoisovalerate dehydrogenase E1 component: V568_200067.
  alpha-D-Glucose <=> D-Fructose (R00878, EC 5.3.1.5). Catalysed by xylose isomerase: V568_101588.
  D-Fructose <=> D-Fructose 6-phosphate. ATP + D-Fructose <=> ADP + D-Fructose 6-phosphate (R00760, EC 2.7.1.4). Catalysed by fructokinase: V568_102085.
  D-Fructose 1-phosphate <=> Glycerone phosphate. D-Fructose 1-phosphate <=> Glycerone phosphate + D-Glyceraldehyde (R02568, EC 4.1.2.13). Catalysed by fructose-bisphosphate aldolase, class II: V568_200473.
  D-Mannose <=> D-Mannose 6-phosphate. Protein N(pi)-phospho-L-histidine + D-Mannose <=> Protein histidine + D-Mannose 6-phosphate (R02630, EC 2.7.1.191). Catalysed by mannose PTS system EIIA component: V568_102310.
  alpha-D-Glucose <=> beta-D-Glucose (R01602, EC 5.1.3.3). Catalysed by aldose 1-epimerase: V568_101256.
  beta-D-Glucose <=> beta-D-Glucose 6-phosphate. ATP + beta-D-Glucose <=> ADP + beta-D-Glucose 6-phosphate (R01600, EC 2.7.1.2). Catalysed by glucokinase: glk.
  CMP <=> Cytidine. CMP + H2O <=> Cytidine + Orthophosphate (R00511, EC 3.1.3.5). Catalysed by 5'/3'-nucleotidase: surE.
  CDP <=> CMP. ATP + CMP <=> ADP + CDP (R00512, EC 2.7.4.25). Catalysed by CMP/dCMP kinase: V568_102185.
  dCTP <=> dUTP. dCTP + H2O <=> dUTP + Ammonia (R02325, EC 3.5.4.13). Catalysed by dCTP deaminase: V568_101835.
  dUDP <=> dUMP. ATP + dUMP <=> ADP + dUDP (R02098, EC 2.7.4.9). Catalysed by dTMP kinase: V568_101109.
  D-Lysine <=> 6-Amino-2-oxohexanoate. D-Lysine + 2-Oxo acid <=> 6-Amino-2-oxohexanoate + D-Amino acid (R02851, EC 2.6.1.21). Catalysed by D-alanine transaminase: V568_200402.
  L-Serine <=> Dehydroalanine. L-Serine <=> Dehydroalanine + H2O (R00590, EC 4.3.1.17). Catalysed by L-serine dehydratase: V568_100902.
  L-Serine <=> 5,10-Methylenetetrahydromethanopterin. L-Serine + 5,6,7,8-Tetrahydromethanopterin <=> 5,10-Methylenetetrahydromethanopterin + Glycine + H2O (R09099, EC 2.1.2.1). Catalysed by glycine hydroxymethyltransferase: V568_101359.
  Chitobiose <=> N-Acetyl-D-glucosamine. Chitobiose + H2O <=> 2 N-Acetyl-D-glucosamine (R00022, EC 3.2.1.52). Catalysed by beta-N-acetylhexosaminidase: V568_101234.
  Uroporphyrinogen I <=> Coproporphyrinogen I. Uroporphyrinogen I <=> Coproporphyrinogen I + 4 CO2 (R04972, EC 4.1.1.37). Catalysed by uroporphyrinogen decarboxylase: V568_100001.
  Heme <=> Heme O. Heme + H2O + trans,trans-Farnesyl diphosphate <=> Heme O + Diphosphate (R07411, EC 2.5.1.141). Catalysed by heme o synthase: cyoE (V568_101672).
  Heme O <=> Heme A. Heme O + H2O + 2 Acceptor <=> Heme A + 2 Reduced acceptor (R07412, EC 1.17.99.9). Catalysed by heme a synthase: V568_101336.
  alpha-D-Ribose 1-phosphate <=> D-Ribose 5-phosphate (R01057, EC 5.4.2.2). Catalysed by phosphoglucomutase: V568_102149.
  UMP <=> Uridine. UMP + H2O <=> Uridine + Orthophosphate (R00963, EC 3.1.3.5). Catalysed by 5'/3'-nucleotidase: surE.
  UMP <=> Uracil. UMP + Diphosphate <=> Uracil + 5-Phospho-alpha-D-ribose 1-diphosphate (R00966, EC 2.4.2.9). Catalysed by uracil phosphoribosyltransferase: V568_200255.
  Thiamin diphosphate <=> Thiamin triphosphate. Thiamin diphosphate + ADP <=> Thiamin triphosphate + AMP (R11319, EC 2.7.4.3). Catalysed by adenylate kinase: V568_100869, V568_101400.
  Inositol 1-phosphate <=> myo-Inositol. Inositol 1-phosphate + H2O <=> myo-Inositol + Orthophosphate (R01185, EC 3.1.3.25). Catalysed by myo-inositol-1(or 4)-monophosphatase: V568_100351, V568_200629, V568_201159.
  myo-Inositol <=> 2,4,6/3,5-Pentahydroxycyclohexanone. myo-Inositol + NAD+ <=> 2,4,6/3,5-Pentahydroxycyclohexanone + NADH + H+ (R01183, EC 1.1.1.18). Catalysed by myo-inositol 2-dehydrogenase / D-chiro-inositol 1-dehydrogenase: V568_200638.
  2,4,6/3,5-Pentahydroxycyclohexanone <=> 3D-3,5/4-Trihydroxycyclohexane-1,2-dione. 2,4,6/3,5-Pentahydroxycyclohexanone <=> 3D-3,5/4-Trihydroxycyclohexane-1,2-dione + H2O (R02782, EC 4.2.1.44). Catalysed by inosose dehydratase: V568_200632.
  3D-3,5/4-Trihydroxycyclohexane-1,2-dione <=> 5-Deoxy-D-glucuronate. 3D-3,5/4-Trihydroxycyclohexane-1,2-dione + H2O <=> 5-Deoxy-D-glucuronate (R08603, EC 3.7.1.22). Catalysed by 3D-(3,5/4)-trihydroxycyclohexane-1,2-dione acylhydrolase (decyclizing): V568_200634.
  5-Deoxy-D-glucuronate <=> 2-Deoxy-5-keto-D-gluconic acid (R08503, EC 5.3.1.30). Catalysed by 5-deoxy-glucuronate isomerase: V568_200630.
  Menaquinone <=> Menaquinol. Menaquinone + H+ + NADH <=> Menaquinol + NAD+ (R02964, EC 1.6.5.2). Catalysed by NAD(P)H dehydrogenase (quinone): V568_101047.
  4-Hydroxybenzoate <=> 3,4-Dihydroxybenzoate. 4-Hydroxybenzoate + Oxygen + NADPH + H+ <=> 3,4-Dihydroxybenzoate + NADP+ + H2O (R01298, EC 1.14.13.2). Catalysed by p-hydroxybenzoate 3-monooxygenase: pobA (V568_200710).
  2-Polyprenyl-6-methoxy-1,4-benzoquinone <=> 2-Polyprenyl-3-methyl-6-methoxy-1,4-benzoquinone. 2-Polyprenyl-6-methoxy-1,4-benzoquinone + S-Adenosyl-L-methionine <=> 2-Polyprenyl-3-methyl-6-methoxy-1,4-benzoquinone + S-Adenosyl-L-homocysteine (R08774). Catalysed by demethylmenaquinone methyltransferase / 2-methoxy-6-polyprenyl-1,4-benzoquinol methylase: V568_200257.
  Links Ubiquinol and Ubiquinone. 2 Ubiquinol + Oxygen + 4 H+ <=> 2 Ubiquinone + 2 H2O + 4 H+ (R11325, EC 7.1.1.7). Catalysed by cytochrome bd ubiquinol oxidase subunit I: V568_200849; cytochrome bd ubiquinol oxidase subunit II: V568_200847.
  Links Ubiquinol and Ubiquinone. 2 Ubiquinol + Oxygen + 8 H+ <=> 2 Ubiquinone + 2 H2O + 8 H+ (R11335, EC 7.1.1.3). Catalysed by cytochrome o ubiquinol oxidase subunit II: V568_102167; cytochrome o ubiquinol oxidase subunit I: cyoB (V568_102166).
  Carboxynorspermidine <=> Norspermidine. Carboxynorspermidine <=> Norspermidine + CO2 (R09082, EC 4.1.1.96). Catalysed by carboxynorspermidine decarboxylase: V568_101805.
  UDP-N-acetylmuramoyl-L-alanyl-D-glutamyl-6-carboxy-L-lysyl-D-alanyl-D-alanine <=> Undecaprenyl-diphospho-N-acetylmuramoyl-L-alanyl-D-glutamyl-meso-2,6-diaminopimeloyl-D-alanyl-D-alanine. UDP-N-acetylmuramoyl-L-alanyl-D-glutamyl-6-carboxy-L-lysyl-D-alanyl-D-alanine + di-trans,poly-cis-Undecaprenyl phosphate <=> UMP + Undecaprenyl-diphospho-N-acetylmuramoyl-L-alanyl-D-glutamyl-meso-2,6-diaminopimeloyl-D-alanyl-D-alanine (R05630, EC 2.7.8.13). Catalysed by phospho-N-acetylmuramoyl-pentapeptide-transferase: V568_100631.
  Undecaprenyl-diphospho-N-acetylmuramoyl-L-alanyl-D-glutamyl-meso-2,6-diaminopimeloyl-D-alanyl-D-alanine <=> Undecaprenyl-diphospho-N-acetylmuramoyl-(N-acetylglucosamine)-L-alanyl-D-glutamyl-meso-2,6-diaminopimeloyl-D-alanyl-D-alanine. Undecaprenyl-diphospho-N-acetylmuramoyl-L-alanyl-D-glutamyl-meso-2,6-diaminopimeloyl-D-alanyl-D-alanine + UDP-N-acetyl-alpha-D-glucosamine <=> Undecaprenyl-diphospho-N-acetylmuramoyl-(N-acetylglucosamine)-L-alanyl-D-glutamyl-meso-2,6-diaminopimeloyl-D-alanyl-D-alanine + UDP (R05032, EC 2.4.1.227). Catalysed by UDP-N-acetylglucosamine--N-acetylmuramyl-(pentapeptide) pyrophosphoryl-undecaprenol N-acetylglucosamine transferase: murG (V568_100634).
  D-Glucuronolactone <=> D-Glucarate. D-Glucuronolactone + NAD+ + 2 H2O <=> D-Glucarate + NADH + H+ (R02957, EC 1.2.1.3). Catalysed by aldehyde dehydrogenase (NAD+): V568_200312, V568_200677.
  2,5-Dioxopentanoate <=> 2-Oxoglutarate. 2,5-Dioxopentanoate + NAD+ + H2O <=> 2-Oxoglutarate + NADH + H+ (R11768, EC 1.2.1.-). Catalysed by alpha-ketoglutaric semialdehyde dehydrogenase: V568_101983.
  O-Succinyl-L-homoserine <=> L-Homocysteine. O-Succinyl-L-homoserine + Hydrogen sulfide <=> L-Homocysteine + Succinate (R01288, EC 2.5.1.-). Catalysed by O-succinylhomoserine sulfhydrylase: V568_101836.
  Indole-3-acetaldehyde <=> Indole-3-acetate. Indole-3-acetaldehyde + NAD+ + H2O <=> Indole-3-acetate + NADH + H+ (R02678, EC 1.2.1.3). Catalysed by aldehyde dehydrogenase (NAD+): V568_200312, V568_200677.
  (Indol-3-yl)acetamide <=> Indole-3-acetate. (Indol-3-yl)acetamide + H2O <=> Indole-3-acetate + Ammonia (R03096, EC 3.5.1.4). Catalysed by amidase: V568_200212, V568_201273.
  3-Oxoadipyl-CoA <=> 3-Oxoadipate. Succinyl-CoA + 3-Oxoadipate <=> Succinate + 3-Oxoadipyl-CoA (R02990, EC 2.8.3.6). Catalysed by 3-oxoadipate CoA-transferase, alpha subunit: V568_200713; 3-oxoadipate CoA-transferase, beta subunit: V568_200714.
  3-Hydroxyanthranilate <=> Cinnavalininate. 2 3-Hydroxyanthranilate + 4 Oxygen <=> Cinnavalininate + 2 Superoxide + 2 Hydrogen peroxide + 2 H+ (R02670, EC 1.11.1.6). Catalysed by catalase: V568_201003.
  Nicotinate D-ribonucleotide <=> Nicotinate. Nicotinate D-ribonucleotide + Diphosphate + ADP + Orthophosphate <=> Nicotinate + 5-Phospho-alpha-D-ribose 1-diphosphate + ATP + H2O + H+ (R01724, EC 6.3.4.21). Catalysed by nicotinate phosphoribosyltransferase: pncB (V568_102088).
  Nicotinate <=> Nicotinamide. Nicotinamide + H2O <=> Nicotinate + Ammonia (R01268, EC 3.5.1.19). Catalysed by nicotinamidase/pyrazinamidase: V568_100601.
  Nicotinate D-ribonucleotide <=> Nicotinate D-ribonucleoside. Nicotinate D-ribonucleotide + H2O <=> Nicotinate D-ribonucleoside + Orthophosphate (R03346, EC 3.1.3.5). Catalysed by 5'/3'-nucleotidase: surE.
  NAD+ <=> NADP+. ATP + NAD+ <=> ADP + NADP+ (R00104, EC 2.7.1.23). Catalysed by NAD+ kinase: ppnK (V568_101167).
